tetrahydromonapterin biosynthesis in an organism or community that the file does not name
Subsystem of ecoli_k12 (kshitijtandon/fisabio-gapseq-workshop), a genome-scale metabolic model of an organism or community that the file does not name. It holds 5 reactions and 1 gene.

- H2O + GTP → 2 H+ + Formate + 7,8-Dihydroneopterin 3'-triphosphate in the cytosol. GTP 7,8-8,9-dihydrolase (EC 3.5.4.16), encoded by NP_416658.1. KEGG R00424; MetaNetX MNXR100453.
- H2O + Formamidopyrimidine nucleoside triphosphate ⇌ H+ + Formate + 2,5-Diaminopyrimidine nucleoside triphosphate in the cytosol. formamidopyrimidine nucleoside triphosphate amidohydrolase (EC 3.5.4.16), encoded by NP_416658.1. MetaNetX MNXR105382.
- 2,5-Diaminopyrimidine nucleoside triphosphate ⇌ 2,5-Diamino-6-(5'-triphosphoryl-3',4'-trihydroxy-2'-oxopentyl)- amino-4-oxopyrimidine in the cytosol. 2,5-Diaminopyrimidine nucleoside triphosphate mutase (EC 3.5.4.16), encoded by NP_416658.1. KEGG R05048; MetaNetX MNXR105383.
- 2,5-Diamino-6-(5'-triphosphoryl-3',4'-trihydroxy-2'-oxopentyl)- amino-4-oxopyrimidine → H2O + 7,8-Dihydroneopterin 3'-triphosphate in the cytosol. 2-Amino-4-hydroxy-6-(erythro-1,2,3-trihydroxypropyl) dihydropteridine triphosphate hydrolase (EC 3.5.4.16), encoded by NP_416658.1. KEGG R04639; MetaNetX MNXR105370.
- H2O + GTP → H+ + Formamidopyrimidine nucleoside triphosphate in the cytosol. GTP 8,9-hydrolase (EC 3.5.4.16), encoded by NP_416658.1. MetaNetX MNXR105308.